Path2Models BMID000000141133: Methane metabolism
Organism: Nitrosococcus halophilus (strain Nc4)
37 reactions and 82 genes.
The model assigns no subsystems; reactions are grouped by the KEGG pathway of their KEGG reaction, so a group may be only a fragment of its pathway. Arrows are two-way because the pipeline did not curate directions.

reaction | equation | compartment | EC | gene rule | PMID
D-fructose-1,6-bisphosphate D-glyceraldehyde-3-phosphate-lyase (glycerone-phosphate-forming) | D-fructofuranose 1,6-bisphosphate(4-) <=> D-glyceraldehyde 3-phosphate + glycerone phosphate | intracellular | 4.1.2.13 | Nhal_1350 or Nhal_3446 or MetaCyc_GHH2_1374_MONOMER or MetaCyc_GHH2_3493_MONOMER | -
ATP:D-fructose-6-phosphate 1-phosphotransferase | H(+) + D-fructofuranose 1,6-bisphosphate(4-) + ADP <=> ATP + beta-D-fructofuranose 6-phosphate(2-) | intracellular | 2.7.1.11 | Nhal_0506 or Nhal_1578 or Nhal_0011 or MetaCyc_GHH2_512_MONOMER | -
D-Fructose-1,6-bisphosphate 1-phosphohydrolase | H2O + D-fructofuranose 1,6-bisphosphate(4-) <=> beta-D-fructofuranose 6-phosphate(2-) + phosphate | intracellular | 3.1.3.11 | Nhal_0011 or Nhal_0506 or Nhal_1578 or MetaCyc_GHH2_11_MONOMER | -
3-Phosphoserine:2-oxoglutarate aminotransferase | 2-oxoglutarate + O-phospho-L-serine <=> 3-phospho-hydroxypyruvate + L-glutamate | intracellular | 2.6.1.52 | Nhal_2629 or MetaCyc_GHH2_2665_MONOMER | -
3-Phospho-D-glycerate:NAD+ 2-oxidoreductase | H(+) + NADH(2-) + 3-phospho-hydroxypyruvate <=> 3-phospho-D-glycerate + NAD(+) | intracellular | 1.1.1.95 | Nhal_2630 or MetaCyc_GHH2_2666_MONOMER | -
2-Phospho-D-glycerate 2,3-phosphomutase | 3-phospho-D-glycerate <=> 2-phospho-D-glycerate | intracellular | 5.4.2.1, 5.4.2.4 | Nhal_0023 or Nhal_1052 or Nhal_1364 or Nhal_1577 or MetaCyc_GHH2_23_MONOMER or MetaCyc_GHH2_1127_MONOMER or MetaCyc_GHH2_1601_MONOMER | -
2-phospho-D-glycerate hydro-lyase (phosphoenolpyruvate-forming) | H2O + phosphoenolpyruvate <=> 2-phospho-D-glycerate | intracellular | 4.2.1.11 | Nhal_2679 or MetaCyc_GHH2_2716_MONOMER | -
(S)-malate:NAD+ oxidoreductase | H(+) + NADH(2-) + oxaloacetate <=> NAD(+) + (S)-malate | intracellular | 1.1.1.299, 1.1.1.37, 1.1.1.38 | Nhal_0324 or MetaCyc_GHH2_328_MONOMER | -
D-Glycerate:NAD+ 2-oxidoreductase | H(+) + NADH(2-) + 3-hydroxypyruvate <=> D-glycerate + NAD(+) | intracellular | 1.1.1.26, 1.1.1.29, 1.1.1.79, 1.1.1.81 | Nhal_2802 | -
Formate:NAD+ oxidoreductase | formate + NAD(+) <=> NADH(2-) + CO(2) | intracellular | 1.2.1.2 | Nhal_1615 or Nhal_1618 or Nhal_1619 or Nhal_2431 or MetaCyc_GHH2_1639_MONOMER or MetaCyc_GHH2_2467_MONOMER | -
phosphate:oxaloacetate carboxy-lyase (adding phosphate;phosphoenolpyruvate-forming) | H(+) + oxaloacetate + phosphate <=> CO(2) + H2O + phosphoenolpyruvate | intracellular | 4.1.1.31 | Nhal_2213 or Nhal_2483 | -
Formylmethanofuran:(acceptor) oxidoreductase | 4 H(+) + methanofuranate(4-) + CO(2) + AH2 <=> N-formylmethanofuran(5-) + H2O + an oxidized electron acceptor | intracellular | 1.2.99.5 | Nhal_0012 or Nhal_0014 or Nhal_0015 or MetaCyc_GHH2_14_MONOMER or MetaCyc_GHH2_12_MONOMER or MetaCyc_GHH2_15_MONOMER | -
Formylmethanofuran:5,6,7,8-tetrahydromethanopterin 5-formyltransferase | H(+) + N-formylmethanofuran(5-) + 5,6,7,8-tetrahydromethanopterin(3-) <=> methanofuranate(4-) + N(5)-formyl-5,6,7,8-tetrahydromethanopterin(3-) | intracellular | 2.3.1.101 | Nhal_0013 or MetaCyc_GHH2_13_MONOMER | -
R08060 | N-formylmethanofuran(5-) + H2O <=> methanofuranate(4-) + formate | intracellular | 1.2.99.5 | Nhal_0012 or Nhal_0014 or Nhal_0015 | -
formate:NADP+ oxidoreductase | formate + NADP(+) <=> CO(2) + NADPH | intracellular | 1.2.1.2, 1.2.1.43 | Nhal_1615 or Nhal_1618 or Nhal_1619 or Nhal_2431 or MetaCyc_GHH2_1639_MONOMER or MetaCyc_GHH2_2467_MONOMER | -
pyruvate:ferredoxin 2-oxidoreductase (CoA-acetylating) | H(+) + CO(2) + reduced ferredoxin + acetyl-CoA(4-) <=> CoA + oxidized ferredoxin + pyruvate | intracellular | 1.2.7.-, 1.2.7.1 | Nhal_0101 or Nhal_1211 or Nhal_1212 or Nhal_1213 or Nhal_2152 or Nhal_2153 or Nhal_2154 or Nhal_2780 or Nhal_2781 or Nhal_2782 or Nhal_2900 or Nhal_2901 or Nhal_2902 or Nhal_2948 | -
ATP:pyruvate,water phosphotransferase | H2O + pyruvate + ATP <=> 2 H(+) + AMP + phosphoenolpyruvate + phosphate | intracellular | 2.7.9.2 | Nhal_1563 or Nhal_3536 or Nhal_2972 or Nhal_3447 or MetaCyc_GHH2_1587_MONOMER | -
(2R)-O-phospho-3-sulfolactate sulfo-lyase | (2R)-2-O-phosphonato-3-sulfonatolactate(4-) <=> phosphoenolpyruvate + HSO(3)(-) | intracellular | 4.4.1.19 | MetaCyc_GHH2_3076_MONOMER | -
sulfopyruvate carboxy-lyase | H(+) + 3-sulfonatopyruvate(2-) <=> CO(2) + sulfoacetaldehyde | intracellular | 4.1.1.79 | - | -
5,10-Methenyltetrahydromethanopterin 10-hydrolase (decyclizing) | H2O + 5,10-(methanylylidene)tetrahydromethanopterin(2-) <=> H(+) + N(5)-formyl-5,6,7,8-tetrahydromethanopterin(3-) | intracellular | 3.5.4.27 | Nhal_3876 or MetaCyc_GHH2_3928_MONOMER | -
methanol:NAD+ oxidoreductase | H(+) + NADH(2-) + formaldehyde <=> methanol + NAD(+) | intracellular | 1.1.1.244 | Nhal_1142 | -
Methanol:oxygen oxidereductase | hydrogen peroxide + formaldehyde <=> methanol + dioxygen | intracellular | 1.1.3.13 | Nhal_1142 | -
methanol:ferricytochrome-c oxidoreductase | 2 H(+) + 2 ferrocytochrome c + formaldehyde <=> methanol + 2 ferricytochrome c | intracellular | 1.1.2.7 | Nhal_1142 | -
methane,quinol:oxygen oxidoreductase | dioxygen + a quinol + methane <=> methanol + H2O + a quinone | intracellular | 1.14.18.3 | MetaCyc_GHH2_683_MONOMER or MetaCyc_GHH2_684_MONOMER or MetaCyc_GHH2_685_MONOMER | -
(R)-2-hydroxyacid:NAD+ oxidoreductase | H(+) + NADH(2-) + 3-sulfonatopyruvate(2-) <=> (R)-3-sulfolactate + NAD(+) | intracellular | 1.1.1.-, 1.1.1.272, 1.1.1.337 | - | -
(R)-2-phospho-3-sulfolactate phosphohydrolase | (2R)-2-O-phosphonato-3-sulfonatolactate(4-) + H2O <=> (R)-3-sulfolactate + phosphate | intracellular | 3.1.3.71 | - | -
O-phospho-L-serine phosphohydrolase | H2O + O-phospho-L-serine <=> L-serine + phosphate | intracellular | 3.1.3.2, 3.1.3.26, 3.1.3.3, 3.1.3.8 | Nhal_0674 or MetaCyc_GHH2_682_MONOMER | -
L-Serine:glyoxylate aminotransferase | L-serine + glyoxylate <=> glycine + 3-hydroxypyruvate | intracellular | 2.6.1.45 | Nhal_2764 or Nhal_2809 | -
5,10-Methylenetetrahydrofolate:glycine hydroxymethyltransferase | (6R)-5,10-methylenetetrahydrofolate + H2O + glycine <=> L-serine + (6S)-5,6,7,8-tetrahydrofolate | intracellular | 2.1.2.1 | Nhal_2809 or Nhal_3938 or MetaCyc_GHH2_2847_MONOMER | -
5,10-methylenetetrahydromethanopterin:glycine hydroxymethyltransferase | H2O + glycine + 5,10-methylenetetrahydromethanopterin(3-) <=> L-serine + 5,6,7,8-tetrahydromethanopterin(3-) | intracellular | 2.1.2.-, 2.1.2.1 | Nhal_2809 | -
R08058 | H2O + 5,10-methylenetetrahydromethanopterin(3-) <=> formaldehyde + 5,6,7,8-tetrahydromethanopterin(3-) | intracellular | 4.3.-.- | Nhal_3879 or MetaCyc_GHH2_3931_MONOMER | -
S-(hydroxymethyl)glutathione synthase | formaldehyde + glutathione <=> S-(hydroxymethyl)glutathione(1-) | intracellular | 4.4.1.22 | - | -
ATP:acetate phosphotransferase | acetyl phosphate(2-) + ADP <=> acetate + ATP | intracellular | 2.7.2.1, 2.7.2.15 | Nhal_3094 or MetaCyc_GHH2_3135_MONOMER | -
Acetate:CoA ligase (AMP-forming) | diphosphate(3-) + AMP + acetyl-CoA(4-) <=> CoA + acetate + ATP | intracellular | 6.2.1.1 | Nhal_2695 or MetaCyc_GHH2_2732_MONOMER | -
R08059 | NADPH + 5,10-(methanylylidene)tetrahydromethanopterin(2-) <=> NADP(+) + 5,10-methylenetetrahydromethanopterin(3-) | intracellular | 1.5.1.- | Nhal_3874 or MetaCyc_GHH2_3924_MONOMER | -
5,10-Methylenetetrahydromethanopterin:coenzyme-F420 oxidoreductase | H(+) + reduced coenzyme F420 + 5,10-(methanylylidene)tetrahydromethanopterin(2-) <=> 2 H(+) + coenzyme gamma-F420-2(4-) + 5,10-methylenetetrahydromethanopterin(3-) | intracellular | 1.12.98.2, 1.5.99.9 | Nhal_3874 | -
acetyl-CoA:phosphate acetyltransferase | CoA + acetyl phosphate(2-) <=> acetyl-CoA(4-) + phosphate | intracellular | 2.3.1.8 | MetaCyc_GHH2_1376_MONOMER | -